AGORA2 Escherichia coli FRIK1985: Ubiquinone and other terpenoid-quinone biosynthesis
Organism: Escherichia coli FRIK1985
28 reactions and 18 genes.

1. oxidoreductase, EC 1.14.13.-
   2-Octaprenyl-3-methyl-6-methoxy-1,4-benzoquinone + NADPH + O2 => H2O + NADP+ + 2-Octaprenyl-3-methyl-5-hydroxy-6-methoxy-1,4-benzoquinone  (cytosol)
   Genes: 1005476.3.894_16.peg
   MetaNetX MNXR60025

2. 3-demethylubiquinone-9 3-o-methyltransferase, EC 2.1.1.64
   S-Adenosyl-L-methionine + 2-Octaprenyl-3-methyl-5-hydroxy-6-methoxy-1,4-benzoquinone <=> S-Adenosyl-L-homocysteine + Ubiquinone-8  (cytosol)
   Genes: 1005476.3.3139_11.peg or 1005476.3.3139_11.peg
   MetaNetX MNXR85363

3. S-adenosylmethione,2-demthylmenaquinone methyltransferase (menaquinone 7)
   S-Adenosyl-L-homocysteine + Menaquinol 7 + NADP+ => 2-Demethylmenaquinone 7 + S-Adenosyl-L-methionine + NADPH  (cytosol)
   MetaNetX MNXR93929

4. 1,4-dihydroxy-2-naphthoate polyprenyltransferase, EC 2.5.1.74
   2-Demethylmenaquinone 7 + CO2 + NADH + Diphosphate => 1,4-Dihydroxy-2-naphthoate + all-trans-Heptaprenyl diphosphate + NAD+  (cytosol)
   MetaNetX MNXR79883

5. 1,4-dihydroxy-2-naphthoate octaprenyltransferase (EC 2.5.1.74)
   1,4-Dihydroxy-2-naphthoate + Phytyl diphosphate <=> CO2 + Demethylphylloquinone + H+ + Diphosphate  (cytosol)
   Genes: WP_001308187.1
   MetaNetX MNXR74896

6. 1,4-dihydroxy-2-naphthoate octaprenyltransferase
   1,4-Dihydroxy-2-naphthoate + all-trans-Octaprenyl diphosphate => 2-Demethylmenaquinone 8 + CO2 + H+ + Diphosphate  (cytosol)
   Genes: 1005476.3.4922.peg

7. S-adenosylmethione:2-demthylmenaquinone methyltransferase (menaquinone 8)
   2-Demethylmenaquinone 8 + S-Adenosyl-L-methionine <=> S-Adenosyl-L-homocysteine + H+ + Menaquinone 8  (cytosol)
   Genes: 1005476.3.4819.peg
   MetaNetX MNXR68360

8. 1,4-dihydroxy-2-naphthoate octaprenyltransferase, EC 2.5.1.74
   1,4-Dihydroxy-2-naphthoate + H+ + all-trans-Octaprenyl diphosphate => 2-Demethylmenaquinol 8 + CO2 + Diphosphate  (cytosol)
   Genes: WP_001308187.1
   MetaNetX MNXR55224

9. S-adenosylmethione:2-demthylmenaquinole methyltransferase (menaquinone 8), EC 2.1.1.163
   2-Demethylmenaquinol 8 + S-Adenosyl-L-methionine => S-Adenosyl-L-homocysteine + H+ + Menaquinol 8  (cytosol)
   MetaNetX MNXR710

10. 3-Dimethylubiquinonol 3-methyltransferase, EC 2.1.1.64
   2-Octaprenyl-3-methyl-5-hydroxy-6-methoxy-1,4-benzoquinol + S-Adenosyl-L-methionine => S-Adenosyl-L-homocysteine + H+ + Ubiquinol-8  (cytosol)
   MetaNetX MNXR1632

11. 2-octaprenyl-6-hydroxyphenol methylase, EC 2.1.1.222, 2.1.1.64
   2-Octaprenyl-6-hydroxyphenol + S-Adenosyl-L-methionine => 2-Octaprenyl-6-methoxyphenol + S-Adenosyl-L-homocysteine + H+  (cytosol)
   Genes: 1005476.3.3139_11.peg or 1005476.3.3139_11.peg
   MetaNetX MNXR3953

12. 2-octaprenyl-6-methoxyphenol hydroxylase, EC 1.14.13.-
   2-Octaprenyl-6-methoxyphenol + O2 => 2-Octaprenyl-6-methoxy-1,4-benzoquinone + H2O  (cytosol)
   Genes: 1005476.3.3829.peg
   MetaNetX MNXR80794

13. 2-octaprenyl-6-methoxyphenol hydroxylase (anaerobic), EC 1.14.13.-
   2-Octaprenyl-6-methoxyphenol + 2 ATP + 3 H2O + NAD+ => 2-Octaprenyl-6-methoxy-1,4-benzoquinol + 2 ADP + 3 H+ + NADH + 2 phosphate  (cytosol)

14. 2-Octaprenyl-6-methoxy-benzoquinol methylase, EC 2.1.1.201
   2-Octaprenyl-6-methoxy-1,4-benzoquinol + S-Adenosyl-L-methionine => 2-Octaprenyl-3-methyl-6-methoxy- 1,4-benzoquinol + S-Adenosyl-L-homocysteine + H+  (cytosol)
   MetaNetX MNXR69584

15. 2-Octaprenyl-3-methyl-6-methoxy-1,4-benzoquinol hydroxylase (anaerobic), EC 1.14.13.-
   2-Octaprenyl-3-methyl-6-methoxy- 1,4-benzoquinol + 2 ATP + 3 H2O + NAD+ => 2-Octaprenyl-3-methyl-5-hydroxy-6-methoxy-1,4-benzoquinol + 2 ADP + 3 H+ + NADH + 2 phosphate  (cytosol)
   MetaNetX MNXR69587

16. Chorismate pyruvate lyase, EC 4.1.3.40
   chorismate => 4-hydroxybenzoate + Pyruvate  (cytosol)
   Genes: 1005476.3.5033_1.peg
   MetaNetX MNXR1161

17. Hydroxybenzoate octaprenyltransferase, EC 2.5.1.39
   4-hydroxybenzoate + all-trans-Octaprenyl diphosphate => 3-Octaprenyl-4-hydroxybenzoate + Diphosphate  (cytosol)
   Genes: 1005476.3.5034_4.peg
   MetaNetX MNXR55621

18. Octaprenyl-hydroxybenzoate decarboxylase, EC 4.1.1.-
   3-Octaprenyl-4-hydroxybenzoate + H+ => 2-Octaprenylphenol + CO2  (cytosol)
   Genes: 1005476.3.4827_6.peg
   MetaNetX MNXR3978

19. 2-Octaprenylphenol hydroxylase (anaerobic)
   2-Octaprenylphenol + 2 ATP + 3 H2O + NAD+ => 2-Octaprenyl-6-hydroxyphenol + 2 ADP + 3 H+ + NADH + 2 phosphate  (cytosol)
   MetaNetX MNXR3981

20. 2 succinyl 6 hydroxy 2 4 cyclohexadiene 1 carboxylate synthase, EC 4.2.99.20, 2.2.1.9
   2-Oxoglutarate + H+ + Isochorismate <=> 2-Succinyl-6-hydroxy-2,4-cyclohexadiene-1-carboxylate + CO2 + Pyruvate  (cytosol)
   MetaNetX MNXR27537

21. O-succinylbenzoate-CoA synthase, EC 4.2.1.-
   2-Succinyl-6-hydroxy-2,4-cyclohexadiene-1-carboxylate => H2O + o-Succinylbenzoate  (cytosol)
   Genes: 1005476.3.3173.peg
   MetaNetX MNXR4945

22. o-succinylbenzoate-CoA ligase, EC 6.2.1.26
   ATP + CoA + o-Succinylbenzoate => AMP + Diphosphate + O-Succinylbenzoyl-CoA  (cytosol)
   Genes: 1005476.3.3172.peg
   MetaNetX MNXR4944

23. 1,4-dihydroxy-2-naphthoyl-CoA synthase
   H+ + O-Succinylbenzoyl-CoA => 1,4-Dihydroxy-2-naphthoyl-CoA + H2O  (cytosol)
   Genes: ECFRIK1985_RS18190

24. 1,4-dihydroxy-2-naphthoyl-CoA hydrolase
   1,4-Dihydroxy-2-naphthoyl-CoA + H2O => CoA + 1,4-Dihydroxy-2-naphthoate + H+  (cytosol)
   Genes: 1005476.3.2357.peg

25. naphthoate synthase, EC 4.1.3.36
   O-Succinylbenzoyl-CoA => CoA + 1,4-Dihydroxy-2-naphthoate  (cytosol)
   Genes: 1005476.3.3174.peg
   MetaNetX MNXR3857

26. isochorismate synthase, EC 5.4.99.6
   chorismate <=> Isochorismate  (cytosol)
   Genes: 1005476.3.822.peg or 1005476.3.3177.peg
   MetaNetX MNXR3070

27. 2-succinyl-5-enolpyruvyl-6-hydroxy-3-cyclohexene-1-carboxylic-acid synthase, EC 2.2.1.9
   2-Oxoglutarate + H+ + Isochorismate => 2-Succinyl-5-enolpyruvyl-6-hydroxy-3-cyclohexene-1-carboxylate + CO2  (cytosol)
   Genes: 1005476.3.3176.peg
   MetaNetX MNXR57284

28. 2-succinyl-6-hydroxy-2,4-cyclohexadiene-1-carboxylate synthase, EC 4.2.99.20
   2-Succinyl-5-enolpyruvyl-6-hydroxy-3-cyclohexene-1-carboxylate => 2-Succinyl-6-hydroxy-2,4-cyclohexadiene-1-carboxylate + Pyruvate  (cytosol)
   Genes: 1005476.3.3175.peg
   MetaNetX MNXR57288

Genes: 1005476.3.894_16.peg, 1005476.3.3829.peg, 1005476.3.4819.peg, 1005476.3.5033_1.peg, WP_001308187.1, 1005476.3.4922.peg, ECFRIK1985_RS18190, 1005476.3.3139_11.peg, 1005476.3.5034_4.peg, 1005476.3.822.peg, 1005476.3.3177.peg, 1005476.3.2357.peg, 1005476.3.3174.peg, 1005476.3.4827_6.peg, 1005476.3.3176.peg, 1005476.3.3175.peg, 1005476.3.3172.peg, 1005476.3.3173.peg